EMBL GEMs Lysinibacillus sphaericus LMG 22257: Pyrimidine metabolism
Organism: Lysinibacillus sphaericus LMG 22257
4 reactions and 4 genes.
The model file names no subsystems; reactions are grouped by the subsystem or pathway that their identifiers have in BiGG, VMH, KEGG or MetaCyc, so a group may be only a fragment of its pathway.

- DCMP + H+ + H2O <=> DUMP + Ammonium in the cytosol. DCMP deaminase (EC 3.5.4.12), encoded by WP_075528068.1 or WP_082294995.1.
- Cytosine + Alpha-D-Ribose 1-phosphate => Cytidine + Phosphate in the cytosol. Pyrimidine-nucleoside phosphorylase (cytosine) (EC 2.4.2.2), encoded by WP_075528251.1.
- Cytidine + ITP => CMP + H+ + IDP in the cytosol. ITP:cytidine 5'-phosphotransferase (EC 2.7.1.48), encoded by WP_075528081.1.
- ITP + Uridine => H+ + IDP + UMP in the cytosol. Uridine kinase (ITP:Uridine) (EC 2.7.1.48), encoded by WP_075528081.1.

Genes: WP_075528068.1, WP_082294995.1, WP_075528081.1, WP_075528251.1